Organism: Bos taurus
Category: Metabolite Pathway / Metabolic
Propagated by homology from SMP0018337

## Summary
A triglyceride (TG, triacylglycerol, TAG, or triacylglyceride) is an ester derived from glycerol and three fatty acids. Triglycerides are the main constituents of body fat in humans and other animals, as well as vegetable fat. They are also present in the blood to enable the bidirectional transference of adipose fat and blood glucose from the liver, and are a major component of human skin oils. (Wikipedia) De novo biosynthesis of triglycerides is also known as the phosphatidic acid pathway, and it is mainly associated with the liver and adipose tissue. All membrane-localized enzymes are coloured dark green in the image. First, dihydroxyacetone phosphate (or glycerone phosphate) from glycolysis is used by the cytosolic enzyme glycerol-3-phosphate dehydrogenase [NAD(+)] to synthesize sn-glycerol 3-phosphate. Second, the mitochondrial outer membrane enzyme glycerol-3-phosphate acyltransferase esterifies an acyl-group to the sn-1 position of sn-glycerol 3-phosphate to form 1-acyl-sn-glycerol 3-phosphate (lysophosphatidic acid or LPA). The next three steps are localized to the endoplasmic reticulum membrane. The enzyme 1-acyl-sn-glycerol-3-phosphate acyltransferase converts LPA into phosphatidic acid (1,2-diacyl-sn-glycerol 3-phosphate) by esterifying an acyl-group to the sn-2 position of the glycerol backbone. Next, magnesium-dependent phosphatidate phosphatase catalyzes the conversion of phosphatidic acid into diacylglycerol. Last, the enzyme diacylglycerol O-acyltransferase synthesizes triacylglycerol from diacylglycerol and a fatty acyl-CoA.

## Reactions among these elements
1. Dihydroxyacetone phosphate + NADH => Glycerol 3-phosphate + NAD; enzyme: Glycerol-3-phosphate dehydrogenase [NAD(+)], cytoplasmic (GPD1)
2. Stearoyl-CoA + Glycerol 3-phosphate => Coenzyme A + LysoPA(18:0/0:0); enzyme: Glycerol-3-phosphate acyltransferase (GNPAT), glycerol-3-phosphate acyltransferase
3. LysoPA(18:0/0:0) + Eicosanoyl-CoA => Coenzyme A + PA(18:0/20:0); enzyme: 1-Acyl-sn-glycerol-3-phosphate acyltransferase (AGPAT1)
4. PA(18:0/20:0) + Water => DG(18:0/20:0/0:0) + Phosphate; enzyme: Phosphatidate phosphatase
5. DG(18:0/20:0/0:0) + γ-Linolenoyl-CoA => TG(18:0/20:0/18:3(6Z,9Z,12Z)) + Coenzyme A; enzyme: Diacylglycerol O-acyltransferase

## Proteins
Glycerol-3-phosphate dehydrogenase [NAD(+)], cytoplasmic (GPD1, Q5EA88)

## Metabolites
Coenzyme A; DG(18:0/20:0/0:0); Dihydroxyacetone phosphate; Eicosanoyl-CoA; Glycerol 3-phosphate; Hydrogen Ion; LysoPA(18:0/0:0); NAD; NADH; PA(18:0/20:0); Phosphate; Stearoyl-CoA; TG(18:0/20:0/18:3(6Z,9Z,12Z)); Water; γ-Linolenoyl-CoA

## References
PMID 16305752, PMID 16276094, PMID 11860120, PMID 19393038, PMID 11827942, PMID 12077321

Pathway: De Novo Triacylglycerol Biosynthesis TG(18:0/20:0/18:3(6Z,9Z,12Z)) (SMP0152233)